Membrane bioenergetics in an organism or community that the file does not name
Subsystem of 1208 (emmaatlls/git_repository_emma), a genome-scale metabolic model of an organism or community that the file does not name. It holds 3 reactions and 2 genes.
The model file names no subsystems; reactions are grouped by the subsystem or pathway that their identifiers have in BiGG, VMH, KEGG or MetaCyc, so a group may be only a fragment of its pathway.

1. Menaquinol oxidase  71 protons
   2 H+ [cytosol] + Menaquinol 7 [cytosol] + 0.5 O2 [cytosol] => H2O [cytosol] + 2 H+ [extracellular space] + Menaquinone 7 [cytosol]
   Genes: GJPKOK_02391
   MetaNetX MNXR97037

2. FMN reductase  NADPH dependent
   FMN C17H19N4O9P + H+ + NADPH => Flavin mononucleotide reduced C17H21N4O9P + NADP+  (cytosol)
   MetaNetX MNXR99608

3. Nitrate reductase
   2 H+ [cytosol] + Menaquinol 7 [cytosol] + Nitrate [cytosol] => H2O [cytosol] + 2 H+ [extracellular space] + Menaquinone 7 [cytosol] + Nitrite [cytosol]
   Genes: GJPKOK_02794
   MetaNetX MNXR102059

Genes: GJPKOK_02391, GJPKOK_02794